Retinol metabolism in Pseudomonas aeruginosa PAO1
Subsystem of Pseudomonas_aeruginosa_PAO1_SEED_model (cdanielmachado/carveme_paper), a genome-scale metabolic model of Pseudomonas aeruginosa PAO1. It holds 7 reactions and 13 genes.
The model file names no subsystems; reactions are grouped by the subsystem or pathway that their identifiers have in BiGG, VMH, KEGG or MetaCyc, so a group may be only a fragment of its pathway.

1. Palmitoyl-CoA:retinol O-acyltransferase, EC 2.3.1.76
   Palmitoyl-CoA + Retinol <=> CoA + Retinol palmitate  (cytosol_0)
   Genes: pta or pta

2. beta-Carotene:oxygen 15,15'-oxidoreductase (bond-cleaving), EC 1.13.11.63, 1.14.99.36
   O2 + beta-Carotene <=> 2 Retinal  (cytosol_0)
   Genes: PA0751

3. Retinol:NAD+ oxidoreductase, EC 1.1.1.1, 1.1.1.105
   NAD + Retinol <=> NADH + H+ + Retinal  (cytosol_0)
   Genes: PA5186 or PA4097 or PA2119 or adhA or PA1146 or adhA or PA2119 or PA2275 or PA1991 or PA2275 or PA2158 or adhC or PA2188

4. retinal:NAD+ oxidoreductase, EC 1.2.1.36
   H2O + NAD + Retinal <=> NADH + 2 H+ + Tretin M  (cytosol_0)
   Genes: PA4073

5. Acyl-CoA:retinol O-acyltransferase, EC 2.3.1.76
   Retinol + Acyl-CoA <=> CoA + H+ + Retinyl ester  (cytosol_0)
   Genes: pta or pta

6. Palmitoyl-CoA:retinol O-acyltransferase, EC 2.3.1.76
   Palmitoyl-CoA + 11-cis-Retinol <=> CoA + 11-cis-Retinyl palmitate  (cytosol_0)
   Genes: pta or pta

7. retinal:NAD+ oxidoreductase, EC 1.2.1.36
   H2O + NAD + 9-cis-Retinal <=> NADH + 2 H+ + 9-cis-Retinoic acid  (cytosol_0)
   Genes: PA4073